One subsystem of 1953021.0 (lanl/friendlyNets), a genome-scale metabolic model of Selenomonadaceae bacterium UBA2829: 6 reactions and 6 genes.
The model file names no subsystems; reactions are grouped by the subsystem or pathway that their identifiers have in BiGG, VMH, KEGG or MetaCyc, so a group may be only a fragment of its pathway.

1. sedoheptulose-7-phosphate:D-glyceraldehyde-3-phosphate glyceronetransferase, EC 2.2.1.2
   Sedoheptulose7-phosphate + Glyceraldehyde3-phosphate <-> D-fructose-6-phosphate + D-Erythrose4-phosphate  (cytosol)
   Genes: MCR5834778.1 or MCR5833732.1

2. Sedoheptulose-7-phosphate:D-glyceraldehyde-3-phosphate glycolaldehyde transferase, EC 2.2.1.1
   Glyceraldehyde3-phosphate + Sedoheptulose7-phosphate <-> ribose-5-phosphate + D-Xylulose5-phosphate  (cytosol)
   Genes: MCR5834013.1

3. D-ribose-5-phosphate aldose-ketose-isomerase, EC 5.3.1.6
   ribose-5-phosphate <-> D-Ribulose5-phosphate  (cytosol)
   Genes: MCR5833427.1

4. D-Ribulose-5-phosphate 3-epimerase, EC 5.1.3.1
   D-Ribulose5-phosphate <-> D-Xylulose5-phosphate  (cytosol)
   Genes: MCR5833715.1

5. ATP:D-ribose-5-phosphate diphosphotransferase, EC 2.7.6.1
   ATP + ribose-5-phosphate <-> AMP + H+ + PRPP  (cytosol)
   Genes: MCR5833431.1

6. D-Ribose 1,5-phosphomutase, EC 5.4.2.2, 5.4.2.7
   Ribose 1-phosphate -> ribose-5-phosphate  (cytosol)

Genes: MCR5833427.1, MCR5833715.1, MCR5834778.1, MCR5833732.1, MCR5833431.1, MCR5834013.1

Subsystem: Pentose phosphate pathway